Cardiolipin Biosynthesis CL(13:0/a-17:0/i-18:0/21:0) (SMP0196880)

Organism: Homo sapiens
Category: Metabolic

Description:
Cardiolipin (CL) is an important component of the inner mitochondrial membrane where it constitutes about 20% of the total lipid composition. It is essential for the optimal function of numerous enzymes that are involved in mitochondrial energy metabolism (Wikipedia). Cardiolipin biosynthesis occurs mainly in the mitochondria, but there also exists an alternative synthesis route for CDP-diacylglycerol that takes place in the endoplasmic reticulum. This second route may supplement this pathway. All membrane-localized enzymes are coloured dark green in the image. First, dihydroxyacetone phosphate (or glycerone phosphate) from glycolysis is used by the cytosolic enzyme glycerol-3-phosphate dehydrogenase [NAD(+)] to synthesize sn-glycerol 3-phosphate. Second, the mitochondrial outer membrane enzyme glycerol-3-phosphate acyltransferase esterifies an acyl-group to the sn-1 position of sn-glycerol 3-phosphate to form 1-acyl-sn-glycerol 3-phosphate (lysophosphatidic acid or LPA). Third, the enzyme 1-acyl-sn-glycerol-3-phosphate acyltransferase converts LPA into phosphatidic acid (PA or 1,2-diacyl-sn-glycerol 3-phosphate) by esterifying an acyl-group to the sn-2 position of the glycerol backbone. PA is then transferred to the inner mitochondrial membrane to continue cardiolipin synthesis. Fourth, magnesium-dependent phosphatidate cytidylyltransferase catalyzes the conversion of PA into CDP-diacylglycerol. Fifth, CDP-diacylglycerol--glycerol-3-phosphate 3-phosphatidyltransferase synthesizes phosphatidylglycerophosphate (PGP). Sixth, phosphatidylglycerophosphatase and protein-tyrosine phosphatase dephosphorylates PGP to form phosphatidylglycerol (PG). Last, cardiolipin synthase catalyzes the synthesis of cardiolipin by transferring a phosphatidyl group from a second CDP-diacylglycerol to PG. It requires a divalent metal cation cofactor.

References:
PMID 16678169, PMID 21173190, PMID 22409430, PMID 18238778, PMID 24549054, PMID 7772607, PMID 14702039, PMID 17974005